Generic genome-scale metabolic model of Homo sapiens (WalhoutLab/eFPA), a genome-scale metabolic model of Homo sapiens: subsystems with one or two reactions

Nitrogen metabolism
1. HMR_5407, EC 4.2.1.1
   CO2 + H2O <=> carbonate  (extracellular)
   Genes: CA12 or CA2 or CA9 or CA14 or CA6 or CA1 or NAE1 or CA3 or CA4 or CA7 or CA5B or CA5A or CA8 or CA13
   Evidence: PMID 10938543, 11493685, 12713833, 12747791, 14640555, 17259996, 17504134, 17826101, 7011879, 7672338

Fatty acid desaturation (odd-chain)
1. Stearoyl Coenzyme A 9-Desaturase (HMR_2288), EC 1.14.19.1
   H+ + heptadecanoyl-CoA + NADPH + O2 => (10Z)-heptadecenoyl-CoA + 2 H2O + NADP+  (cytosol)
   Genes: SCD or SCD5
2. Stearoyl Coenzyme A 9-Desaturase (HMR_2289), EC 1.14.19.1
   H+ + heptadecanoyl-CoA + NADPH + O2 => 9-heptadecenoyl-CoA + 2 H2O + NADP+  (cytosol)
   Genes: SCD or SCD5

Beta oxidation of odd-chain fatty acids (peroxisomal)
1. HMR 3056 (HMR_3056)
   10 CoA + 10 H2O + 10 NAD+ + 10 O2 + tricosanoyl-CoA => 10 acetyl-CoA + 10 H+ + 10 H2O2 + 10 NADH + propanoyl-CoA  (peroxisome)
   Evidence: PMID 16756494

Alkaloids Biosynthesis
1. Ecgonine Isomerase, Endoplasmatic Reticulum (ECGISOr), EC 5.1.-.-
   ecgonine <=> Pseudoecgonine  (endoplasmic reticulum)
   Evidence: PMID 8572717
2. Pseudoecgonine Coenzyme A Transferase, Endoplasmatic Reticulum (PECGONCOATr)
   ATP + CoA + H+ + Pseudoecgonine => AMP + PPi + Pseudoecgonyl Coenzyme A  (endoplasmic reticulum)
   Evidence: PMID 8572717

Vitamin C metabolism
1. D-Glucuronolactone:NAD+ Oxidoreductase, Mitochondrial (GLACOm), EC 1.5.1.12
   2 H2O + NAD+ + D-glucurono-6,3-lactone => 3 H+ + NADH + D-glucarate  (mitochondria)
   Genes: ALDH2 or ALDH1B1 or ALDH4A1
   Evidence: PMID 3779687
2. RE2898C, EC 1.1.1.188
   monodehydroascorbate => dehydroascorbic acid + H+  (cytosol)
   Evidence: PMID 11160563

Urea cycle
1. Carbon-Dioxide:Ammonia Ligase (ADP-Forming, Carbamate-Phosphorylating) (r0034), EC 6.3.4.16
   2 ATP + CO2 + H2O + NH4+ => 2 ADP + carbamoyl-phosphate + 3 H+ + Pi  (mitochondria)
   Genes: CPS1
   Evidence: PMID 15897806, 175068, 2893372, 3886433, 4347313, 7248316
2. RE0691 (RE0691C), EC 2.6.1.82
   4-aminobutanal <=> 1-pyrroline + H2O  (cytosol)
   Evidence: PMID 10047787, 7040832

Vitamin B2 metabolism
1. FAD Diphosphatase (FADDPle), EC 3.6.1.18, 3.6.1.9
   FAD + H2O => AMP + 2 H+ + FMN  (extracellular)
   Genes: ENPP1
2. Ferroxidase (FERO), EC 1.16.3.1
   4 Fe2+ + 4 H+ + O2 => 4 Fe3+ + 2 H2O  (cytosol)
   Genes: HEPH

CoA catabolism
1. Lysosomal Acid Phosphorylase (CoA) (LAPCOAe)
   H2O + CoA => Pi + dephospho-CoA  (extracellular)

Hippurate metabolism
1. Benzoyl Coenzyme A Formation (BZCOAFm)
   ATP + CoA + benzoate => AMP + PPi + Benzoyl Coenzyme A  (mitochondria)
   Evidence: PMID 20849615, 23342949
2. Hippurate (Benzoylglycinate) Formation (BGLYFm)
   glycine + Benzoyl Coenzyme A => CoA + H+ + hippurate  (mitochondria)
   Evidence: PMID 20849615, 23342949